One subsystem of AGORA 1.03 Actinomyces viscosus C505, a genome-scale metabolic model of Actinomyces viscosus C505: 6 reactions and 7 genes.

1. Alpha-galactosidase (EC 3.2.1.22)
   H2O + mannotriose (beta-1,4) ⇌ D-Galactose + Melibiose  (cytosol)
   Genes: g.2332.peg.189 or g.2332.peg.1002

2. a-galactosidase (stachyose)
   H2O + Stachyose ⇌ D-Galactose + Raffinose  (cytosol)
   Genes: g.2332.peg.1002 or g.2332.peg.189

3. Raffinose galactohydrolase, EC 3.2.1, 3.2.1.22
   H2O + Raffinose → D-Galactose + Sucrose  (cytosol)
   Genes: g.2332.peg.1002 or g.2332.peg.189

4. sucrose hydrolyzing enzyme, EC 2.4.1.10, 2.4.1.4, 2.4.1.9
   H2O + Sucrose → D-Fructose + D-glucose  (cytosol)
   Genes: g.2332.peg.1572

5. raffinose hydrolyzing enzyme, EC 3.2.1.26
   H2O + Raffinose → D-Fructose + Melibiose  (cytosol)
   Genes: g.2332.peg.828 or g.2332.peg.391 or g.2332.peg.508 or g.2332.peg.1545

6. a-galactosidase (melibiose), EC 3.2.1.22
   H2O + Melibiose → D-Galactose + D-glucose  (cytosol)
   Genes: g.2332.peg.1002 or g.2332.peg.189

Genes: g.2332.peg.1002, g.2332.peg.189, g.2332.peg.828, g.2332.peg.391, g.2332.peg.508, g.2332.peg.1545, g.2332.peg.1572

Subsystem: Plant polysaccharide degradation